2026093.4 (emmamglass/bacterialvaginosis_interactions): Fatty acid elongation
Organism: Bifidobacteriaceae bacterium NR016
6 reactions and 2 genes.
The model file names no subsystems; reactions are grouped by the subsystem or pathway that their identifiers have in BiGG, VMH, KEGG or MetaCyc, so a group may be only a fragment of its pathway.
Gene identifiers with a prefix, such as gva:HMPREF0424_0362, appear to be sequence matches in KEGG and can belong to other species.

reaction | equation | compartment | EC | gene rule | PMID
3-ketoacyl-CoA thiolase | 3-Oxododecanoyl-CoA + CoA <-> Decanoyl-CoA + Acetyl-CoA | cytosol | 2.3.1.16 | mthn:4412656_02929 | -
Acetyl-Coa C-Acyltransferase, Putative / 3-Ketoacyl-Coa Thiolase, Putative | Butyryl-CoA + Acetyl-CoA <-> 3-Oxohexanoyl-CoA + CoA | cytosol | 2.3.1.16, 2.3.1.9 | gva:HMPREF0424_0362 or mthn:4412656_02929 | -
3-ketoacyl-CoA thiolase | 3-Oxopalmitoyl-CoA + CoA <-> Myristoyl-CoA + Acetyl-CoA | cytosol | 2.3.1.155, 2.3.1.16 | mthn:4412656_02929 | -
Acetyl-Coa C-Acyltransferase, Putative / 3-Ketoacyl-Coa Thiolase, Putative | Hexanoyl-CoA + Acetyl-CoA <-> 3-Oxooctanoyl-CoA + CoA | cytosol | 2.3.1.16 | mthn:4412656_02929 | -
3-ketoacyl-CoA thiolase | 3-Oxotetradecanoyl-CoA + CoA <-> Lauroyl-CoA + Acetyl-CoA | cytosol | 2.3.1.16 | mthn:4412656_02929 | -
3-ketoacyl-CoA thiolase | 3-Oxodecanoyl-CoA + CoA <-> Octanoyl-CoA + Acetyl-CoA | cytosol | 2.3.1.16 | mthn:4412656_02929 | -